Organism: Homo sapiens
Category: Metabolic

Summary
A triglyceride (TG, triacylglycerol, TAG, or triacylglyceride) is an ester derived from glycerol and three fatty acids. Triglycerides are the main constituents of body fat in humans and other animals, as well as vegetable fat. They are also present in the blood to enable the bidirectional transference of adipose fat and blood glucose from the liver, and are a major component of human skin oils. (Wikipedia) De novo biosynthesis of triglycerides is also known as the phosphatidic acid pathway, and it is mainly associated with the liver and adipose tissue. All membrane-localized enzymes are coloured dark green in the image. First, dihydroxyacetone phosphate (or glycerone phosphate) from glycolysis is used by the cytosolic enzyme glycerol-3-phosphate dehydrogenase [NAD(+)] to synthesize sn-glycerol 3-phosphate. Second, the mitochondrial outer membrane enzyme glycerol-3-phosphate acyltransferase esterifies an acyl-group to the sn-1 position of sn-glycerol 3-phosphate to form 1-acyl-sn-glycerol 3-phosphate (lysophosphatidic acid or LPA). The next three steps are localized to the endoplasmic reticulum membrane. The enzyme 1-acyl-sn-glycerol-3-phosphate acyltransferase converts LPA into phosphatidic acid (1,2-diacyl-sn-glycerol 3-phosphate) by esterifying an acyl-group to the sn-2 position of the glycerol backbone. Next, magnesium-dependent phosphatidate phosphatase catalyzes the conversion of phosphatidic acid into diacylglycerol. Last, the enzyme diacylglycerol O-acyltransferase synthesizes triacylglycerol from diacylglycerol and a fatty acyl-CoA.

Proteins
Glycerol-3-phosphate acyltransferase 1, mitochondrial (GPAM, Q9HCL2); Glycerol-3-phosphate dehydrogenase [NAD(+)], cytoplasmic (GPD1, P21695); 1-acyl-sn-glycerol-3-phosphate acyltransferase alpha (AGPAT1, Q99943); Diacylglycerol O-acyltransferase 1 (DGAT1, O75907); Phosphatidate phosphatase LPIN1 (LPIN1, Q14693)

Metabolites
Anteisopentacosanoyl-CoA; Coenzyme A; DG(8:0/i-16:0/0:0); Dihydroxyacetone phosphate; Glycerol 3-phosphate; Hydrogen Ion; Isohexadecanoyl-CoA; LPA(8:0/0:0); NAD; NADH; Octanoyl-CoA; PA(8:0/i-16:0); Phosphate; TG(8:0/i-16:0/a-25:0); Water

Reactions and transport
1. NADH + Dihydroxyacetone phosphate + Hydrogen Ion => NAD + Glycerol 3-phosphate; catalyst: Glycerol-3-phosphate dehydrogenase [NAD(+)], cytoplasmic (GPD1)
2. Octanoyl-CoA + Glycerol 3-phosphate => Coenzyme A + LPA(8:0/0:0); catalyst: Glycerol-3-phosphate acyltransferase 1, mitochondrial (GPAM)
3. LPA(8:0/0:0) + Isohexadecanoyl-CoA => Coenzyme A + PA(8:0/i-16:0); catalyst: 1-acyl-sn-glycerol-3-phosphate acyltransferase alpha (AGPAT1)
4. Water + PA(8:0/i-16:0) => DG(8:0/i-16:0/0:0) + Phosphate; catalyst: Phosphatidate phosphatase LPIN1 (LPIN1)
5. DG(8:0/i-16:0/0:0) + Anteisopentacosanoyl-CoA => Coenzyme A + TG(8:0/i-16:0/a-25:0); catalyst: Diacylglycerol O-acyltransferase 1 (DGAT1)

Linked pathways
Glycolysis via Dihydroxyacetone phosphate

References
PMID 18238778, PMID 21873652, PMID 16214399, PMID 8944226, PMID 24549054, PMID 7772607, PMID 14702039, PMID 17974005

Pathway: De Novo Triacylglycerol Biosynthesis TG(8:0/i-16:0/a-25:0) (SMP0037649, PW038552)